Benzoate degradation in Bacillus amyloliquefaciens subsp. plantarum YAU B9601-Y2
Subsystem of Path2Models BMID000000142655, a genome-scale metabolic model of Bacillus amyloliquefaciens subsp. plantarum YAU B9601-Y2. It holds 4 reactions and 6 genes.
The model assigns no subsystems; reactions are grouped by the KEGG pathway of their KEGG reaction, so a group may be only a fragment of its pathway. Arrows are two-way because the pipeline did not curate directions.

reaction | equation | compartment | EC | gene rule | PMID
(S)-3-Hydroxybutanoyl-CoA hydro-lyase | H2O + crotonoyl-CoA(4-) <=> (S)-3-hydroxybutanoyl-CoA(4-) | intracellular | 4.2.1.-, 4.2.1.116, 4.2.1.17, 4.2.1.55 | BANAU_2775 | -
(S)-3-Hydroxybutanoyl-CoA:NADP+ oxidoreductase | H(+) + acetoacetyl-CoA(4-) + NADPH <=> (S)-3-hydroxybutanoyl-CoA(4-) + NADP(+) | intracellular | 1.1.1.157, 1.1.1.35 | BANAU_2396 or BANAU_3183 | -
Acetyl-CoA:acetyl-CoA C-acetyltransferase | CoA + acetoacetyl-CoA(4-) <=> 2 acetyl-CoA(4-) | intracellular | 2.3.1.16, 2.3.1.9 | BANAU_0957 or BANAU_2397 | -
R03966 | (3E)-2-oxohex-3-enedioate <=> (3E)-2-oxohex-3-enedioate | intracellular | 5.3.2.-, 5.3.2.6 | BANAU_3650 | -